Pathway: Galactose metabolism - Beijerinckiaceae bacterium MG08
KEGG pathway bbai00052
Organism: Beijerinckiaceae bacterium MG08 (Prokaryotes > Bacteria > Alphaproteobacteria > unclassified Beijerinckiaceae)
Projected from a reference pathway through KEGG orthologs, so not all of it need apply to this organism.
Only part of this genome's gene assignments is listed here.
Class: Metabolism > Carbohydrate metabolism

[Reactions]
UDP-alpha-D-galactose <=> UDP-glucose. UDP-glucose <=> UDP-alpha-D-galactose (R00291, EC 5.1.3.2). Catalysed by UDP-glucose 4-epimerase: galE (CU048_09395).
D-Glucose 1-phosphate <=> UDP-glucose. UTP + D-Glucose 1-phosphate <=> Diphosphate + UDP-glucose (R00289, EC 2.7.7.9). Catalysed by UTP--glucose-1-phosphate uridylyltransferase: galU (CU048_13140).
